Biosynthesis of amino acids - Campylobacter jejuni subsp. jejuni 00-2544
KEGG pathway cjen01230
Organism: Campylobacter jejuni subsp. jejuni 00-2544 (Prokaryotes > Bacteria > Campylobacterota > Campylobacter)
Projected from a reference pathway through KEGG orthologs, so not all of it need apply to this organism.
Class: Pathway map

[Valine/isoleucine biosynthesis, pyruvate => valine / 2-oxobutanoate => isoleucine (module M00019, complete in this genome)]
1. Pyruvate => (S)-2-Acetolactate. (S)-2-Acetolactate + CO2 <=> 2 Pyruvate (R00226, EC 2.2.1.6). Catalysed by acetolactate synthase I/II/III large subunit: N755_00607; acetolactate synthase I/III small subunit: N755_00608.
2. (S)-2-Acetolactate <=> 3-Hydroxy-3-methyl-2-oxobutanoic acid (R05071, EC 1.1.1.86). Catalysed by ketol-acid reductoisomerase: N755_00664.
3. 3-Hydroxy-3-methyl-2-oxobutanoic acid => (R)-2,3-Dihydroxy-3-methylbutanoate. (R)-2,3-Dihydroxy-3-methylbutanoate + NADP+ <=> 3-Hydroxy-3-methyl-2-oxobutanoic acid + NADPH + H+ (R04440, EC 1.1.1.86). Catalysed by ketol-acid reductoisomerase: N755_00664.
  Alternative to steps 2-3: (S)-2-Acetolactate => (R)-2,3-Dihydroxy-3-methylbutanoate. (R)-2,3-Dihydroxy-3-methylbutanoate + NADP+ <=> (S)-2-Acetolactate + NADPH + H+ (R04439, EC 1.1.1.86). Catalysed by ketol-acid reductoisomerase: N755_00664.
4. (R)-2,3-Dihydroxy-3-methylbutanoate => 3-Methyl-2-oxobutanoic acid. (R)-2,3-Dihydroxy-3-methylbutanoate <=> 3-Methyl-2-oxobutanoic acid + H2O (R04441, EC 4.2.1.9). Catalysed by dihydroxy-acid dehydratase: N755_00013.
5. 3-Methyl-2-oxobutanoic acid <=> L-Valine. L-Valine + 2-Oxoglutarate <=> 3-Methyl-2-oxobutanoic acid + L-Glutamate (R01214, EC 2.6.1.42). Catalysed by branched-chain amino acid aminotransferase: N755_00304.
6. New starting compound: 2-Oxobutanoate => (S)-2-Aceto-2-hydroxybutanoate. Pyruvate + 2-Oxobutanoate <=> (S)-2-Aceto-2-hydroxybutanoate + CO2 (R08648, EC 2.2.1.6). Catalysed by acetolactate synthase I/II/III large subunit: N755_00607; acetolactate synthase I/III small subunit: N755_00608.
7. (S)-2-Aceto-2-hydroxybutanoate <=> (R)-3-Hydroxy-3-methyl-2-oxopentanoate (R05069, EC 1.1.1.86). Catalysed by ketol-acid reductoisomerase: N755_00664.
8. (R)-3-Hydroxy-3-methyl-2-oxopentanoate => (R)-2,3-Dihydroxy-3-methylpentanoate. (R)-2,3-Dihydroxy-3-methylpentanoate + NADP+ <=> (R)-3-Hydroxy-3-methyl-2-oxopentanoate + NADPH + H+ (R05068, EC 1.1.1.86). Catalysed by ketol-acid reductoisomerase: N755_00664.
9. (R)-2,3-Dihydroxy-3-methylpentanoate => (S)-3-Methyl-2-oxopentanoic acid. (R)-2,3-Dihydroxy-3-methylpentanoate <=> (S)-3-Methyl-2-oxopentanoic acid + H2O (R05070, EC 4.2.1.9). Catalysed by dihydroxy-acid dehydratase: N755_00013.
10. (S)-3-Methyl-2-oxopentanoic acid <=> L-Isoleucine. L-Isoleucine + 2-Oxoglutarate <=> (S)-3-Methyl-2-oxopentanoic acid + L-Glutamate (R02199, EC 2.6.1.42). Catalysed by branched-chain amino acid aminotransferase: N755_00304.

[Lysine biosynthesis, succinyl-DAP pathway, aspartate => lysine (module M00016, complete in this genome)]
1. L-Aspartate => 4-Phospho-L-aspartate. ATP + L-Aspartate <=> ADP + 4-Phospho-L-aspartate (R00480, EC 2.7.2.4). Catalysed by aspartate kinase: N755_00615.
2. 4-Phospho-L-aspartate => L-Aspartate 4-semialdehyde. L-Aspartate 4-semialdehyde + Orthophosphate + NADP+ <=> 4-Phospho-L-aspartate + NADPH + H+ (R02291, EC 1.2.1.11). Catalysed by aspartate-semialdehyde dehydrogenase: N755_01029.
3. L-Aspartate 4-semialdehyde => (2S,4S)-4-Hydroxy-2,3,4,5-tetrahydrodipicolinate. L-Aspartate 4-semialdehyde + Pyruvate <=> (2S,4S)-4-Hydroxy-2,3,4,5-tetrahydrodipicolinate + H2O (R10147, EC 4.3.3.7). Catalysed by 4-hydroxy-tetrahydrodipicolinate synthase: N755_00826.
4. (2S,4S)-4-Hydroxy-2,3,4,5-tetrahydrodipicolinate => 2,3,4,5-Tetrahydrodipicolinate. 2,3,4,5-Tetrahydrodipicolinate + NAD+ + H2O <=> (2S,4S)-4-Hydroxy-2,3,4,5-tetrahydrodipicolinate + NADH + H+ (R04198, EC 1.17.1.8). Catalysed by 4-hydroxy-tetrahydrodipicolinate reductase: N755_00240. Alternatively: 2,3,4,5-Tetrahydrodipicolinate + NADP+ + H2O <=> (2S,4S)-4-Hydroxy-2,3,4,5-tetrahydrodipicolinate + NADPH + H+ (R04199, EC 1.17.1.8). Catalysed by 4-hydroxy-tetrahydrodipicolinate reductase: N755_00240.
5. 2,3,4,5-Tetrahydrodipicolinate => N-Succinyl-2-L-amino-6-oxoheptanedioate. Succinyl-CoA + 2,3,4,5-Tetrahydrodipicolinate + H2O <=> CoA + N-Succinyl-2-L-amino-6-oxoheptanedioate (R04365, EC 2.3.1.117). Catalysed by 2,3,4,5-tetrahydropyridine-2,6-dicarboxylate N-succinyltransferase: N755_01628.
6. N-Succinyl-2-L-amino-6-oxoheptanedioate => N-Succinyl-LL-2,6-diaminoheptanedioate. N-Succinyl-LL-2,6-diaminoheptanedioate + 2-Oxoglutarate <=> N-Succinyl-2-L-amino-6-oxoheptanedioate + L-Glutamate (R04475, EC 2.6.1.17). Catalysed by acetylornithine/N-succinyldiaminopimelate aminotransferase: N755_00264.
7. N-Succinyl-LL-2,6-diaminoheptanedioate => LL-2,6-Diaminoheptanedioate. N-Succinyl-LL-2,6-diaminoheptanedioate + H2O <=> Succinate + LL-2,6-Diaminoheptanedioate (R02734, EC 3.5.1.18). Catalysed by succinyl-diaminopimelate desuccinylase: N755_01054.
8. LL-2,6-Diaminoheptanedioate <=> meso-2,6-Diaminoheptanedioate (R02735, EC 5.1.1.7). Catalysed by diaminopimelate epimerase: N755_01559.
9. meso-2,6-Diaminoheptanedioate => L-Lysine. meso-2,6-Diaminoheptanedioate <=> L-Lysine + CO2 (R00451, EC 4.1.1.20). Catalysed by diaminopimelate decarboxylase: N755_00348.

[Histidine biosynthesis, PRPP => histidine (module M00026, complete in this genome)]
1. 5-Phospho-alpha-D-ribose 1-diphosphate => 1-(5-Phospho-D-ribosyl)-ATP. 1-(5-Phospho-D-ribosyl)-ATP + Diphosphate <=> ATP + 5-Phospho-alpha-D-ribose 1-diphosphate (R01071, EC 2.4.2.17). Catalysed by ATP phosphoribosyltransferase: hisG (N755_01620).
2. 1-(5-Phospho-D-ribosyl)-ATP => Phosphoribosyl-AMP. 1-(5-Phospho-D-ribosyl)-ATP + H2O <=> Phosphoribosyl-AMP + Diphosphate (R04035, EC 3.6.1.31). Catalysed by phosphoribosyl-AMP cyclohydrolase / phosphoribosyl-ATP pyrophosphohydrolase: N755_01627.
3. Phosphoribosyl-AMP => 5-(5-Phospho-D-ribosylaminoformimino)-1-(5-phosphoribosyl)-imidazole-4-carboxamide. Phosphoribosyl-AMP + H2O <=> 5-(5-Phospho-D-ribosylaminoformimino)-1-(5-phosphoribosyl)-imidazole-4-carboxamide (R04037, EC 3.5.4.19). Catalysed by phosphoribosyl-AMP cyclohydrolase / phosphoribosyl-ATP pyrophosphohydrolase: N755_01627.
4. 5-(5-Phospho-D-ribosylaminoformimino)-1-(5-phosphoribosyl)-imidazole-4-carboxamide <=> N-(5'-Phospho-D-1'-ribulosylformimino)-5-amino-1-(5''-phospho-D-ribosyl)-4-imidazolecarboxamide (R04640, EC 5.3.1.16). Catalysed by phosphoribosylformimino-5-aminoimidazole carboxamide ribotide isomerase: N755_01624.
5. N-(5'-Phospho-D-1'-ribulosylformimino)-5-amino-1-(5''-phospho-D-ribosyl)-4-imidazolecarboxamide => D-erythro-1-(Imidazol-4-yl)glycerol 3-phosphate. N-(5'-Phospho-D-1'-ribulosylformimino)-5-amino-1-(5''-phospho-D-ribosyl)-4-imidazolecarboxamide + L-Glutamine <=> D-erythro-1-(Imidazol-4-yl)glycerol 3-phosphate + 1-(5'-Phosphoribosyl)-5-amino-4-imidazolecarboxamide + L-Glutamate (R04558, EC 4.3.2.10). Catalysed by imidazole glycerol-phosphate synthase subunit HisF: N755_01367, N755_01626; imidazole glycerol-phosphate synthase subunit HisH: hisH (N755_01368), N755_01623.
6. D-erythro-1-(Imidazol-4-yl)glycerol 3-phosphate => 3-(Imidazol-4-yl)-2-oxopropyl phosphate. D-erythro-1-(Imidazol-4-yl)glycerol 3-phosphate <=> 3-(Imidazol-4-yl)-2-oxopropyl phosphate + H2O (R03457, EC 4.2.1.19). Catalysed by imidazoleglycerol-phosphate dehydratase / histidinol-phosphatase: N755_01622.
7. 3-(Imidazol-4-yl)-2-oxopropyl phosphate => L-Histidinol phosphate. L-Histidinol phosphate + 2-Oxoglutarate <=> 3-(Imidazol-4-yl)-2-oxopropyl phosphate + L-Glutamate (R03243, EC 2.6.1.9). Catalysed by histidinol-phosphate aminotransferase: N755_00351, N755_01472.
8. L-Histidinol phosphate => L-Histidinol. L-Histidinol phosphate + H2O <=> L-Histidinol + Orthophosphate (R03013, EC 3.1.3.15). Catalysed by imidazoleglycerol-phosphate dehydratase / histidinol-phosphatase: N755_01622.
9. L-Histidinol => L-Histidinal. L-Histidinol + NAD+ <=> L-Histidinal + NADH + H+ (R03012, EC 1.1.1.23). Catalysed by histidinol dehydrogenase: hisD (N755_01621).
10. L-Histidinal => L-Histidine. L-Histidinal + H2O + NAD+ <=> L-Histidine + NADH + H+ (R01163, EC 1.1.1.23). Catalysed by histidinol dehydrogenase: hisD.

[Shikimate pathway, phosphoenolpyruvate + erythrose-4P => chorismate (module M00022, complete in this genome)]
1. Phosphoenolpyruvate + D-Erythrose 4-phosphate => 2-Dehydro-3-deoxy-D-arabino-heptonate 7-phosphate. Phosphoenolpyruvate + D-Erythrose 4-phosphate + H2O <=> 2-Dehydro-3-deoxy-D-arabino-heptonate 7-phosphate + Orthophosphate (R01826, EC 2.5.1.54). Catalysed by 3-deoxy-7-phosphoheptulonate synthase: N755_00743.
2. 2-Dehydro-3-deoxy-D-arabino-heptonate 7-phosphate => 3-Dehydroquinate. 2-Dehydro-3-deoxy-D-arabino-heptonate 7-phosphate <=> 3-Dehydroquinate + Orthophosphate (R03083, EC 4.2.3.4). Catalysed by 3-dehydroquinate synthase: N755_01013.
3. 3-Dehydroquinate => 3-Dehydroshikimate. 3-Dehydroquinate <=> 3-Dehydroshikimate + H2O (R03084, EC 4.2.1.10). Catalysed by 3-dehydroquinate dehydratase II: N755_01825.
4. 3-Dehydroshikimate => Shikimate. Shikimate + NADP+ <=> 3-Dehydroshikimate + NADPH + H+ (R02413, EC 1.1.1.25). Catalysed by shikimate dehydrogenase: N755_00437.
5. Shikimate => Shikimate 3-phosphate. ATP + Shikimate <=> ADP + Shikimate 3-phosphate (R02412, EC 2.7.1.71). Catalysed by shikimate kinase: N755_00420.
6. Shikimate 3-phosphate => 5-O-(1-Carboxyvinyl)-3-phosphoshikimate. Phosphoenolpyruvate + Shikimate 3-phosphate <=> Orthophosphate + 5-O-(1-Carboxyvinyl)-3-phosphoshikimate (R03460, EC 2.5.1.19). Catalysed by 3-phosphoshikimate 1-carboxyvinyltransferase: N755_00904.
7. 5-O-(1-Carboxyvinyl)-3-phosphoshikimate => Chorismate. 5-O-(1-Carboxyvinyl)-3-phosphoshikimate <=> Chorismate + Orthophosphate (R01714, EC 4.2.3.5). Catalysed by chorismate synthase: N755_01660.

[Tryptophan biosynthesis, chorismate => tryptophan (module M00023, complete in this genome)]
1. Chorismate => Anthranilate. Chorismate + Ammonia <=> Anthranilate + Pyruvate + H2O (R00985, EC 4.1.3.27). Catalysed by anthranilate synthase component I: N755_00379; anthranilate synthase/phosphoribosyltransferase: N755_00380. Alternatively: Chorismate + L-Glutamine <=> Anthranilate + Pyruvate + L-Glutamate (R00986, EC 4.1.3.27). Catalysed by anthranilate synthase component I: N755_00379; anthranilate synthase/phosphoribosyltransferase: N755_00380.
2. Anthranilate => N-(5-Phospho-D-ribosyl)anthranilate. N-(5-Phospho-D-ribosyl)anthranilate + Diphosphate <=> Anthranilate + 5-Phospho-alpha-D-ribose 1-diphosphate (R01073, EC 2.4.2.18). Catalysed by anthranilate synthase/phosphoribosyltransferase: N755_00380.
3. N-(5-Phospho-D-ribosyl)anthranilate <=> 1-(2-Carboxyphenylamino)-1-deoxy-D-ribulose 5-phosphate (R03509, EC 5.3.1.24). Catalysed by phosphoribosylanthranilate isomerase: N755_00381.
4. 1-(2-Carboxyphenylamino)-1-deoxy-D-ribulose 5-phosphate => Indoleglycerol phosphate. 1-(2-Carboxyphenylamino)-1-deoxy-D-ribulose 5-phosphate <=> Indoleglycerol phosphate + CO2 + H2O (R03508, EC 4.1.1.48). Catalysed by indole-3-glycerol phosphate synthase: N755_00532.
5. Indoleglycerol phosphate => L-Tryptophan. L-Serine + Indoleglycerol phosphate <=> L-Tryptophan + D-Glyceraldehyde 3-phosphate + H2O (R02722, EC 4.2.1.20). Catalysed by tryptophan synthase alpha chain: N755_00383; tryptophan synthase beta chain: N755_00382.

[Glycolysis, core module involving three-carbon compounds (module M00002, complete in this genome)]
1. Glycerone phosphate <=> D-Glyceraldehyde 3-phosphate. D-Glyceraldehyde 3-phosphate <=> Glycerone phosphate (R01015, EC 5.3.1.1). Catalysed by triosephosphate isomerase (TIM): N755_01435.
2. D-Glyceraldehyde 3-phosphate <=> 3-Phospho-D-glyceroyl phosphate. D-Glyceraldehyde 3-phosphate + Orthophosphate + NAD+ <=> 3-Phospho-D-glyceroyl phosphate + NADH + H+ (R01061, EC 1.2.1.12). Catalysed by glyceraldehyde 3-phosphate dehydrogenase (phosphorylating): N755_01437.
3. 3-Phospho-D-glyceroyl phosphate <=> 3-Phospho-D-glycerate. ATP + 3-Phospho-D-glycerate <=> ADP + 3-Phospho-D-glyceroyl phosphate (R01512, EC 2.7.2.3). Catalysed by phosphoglycerate kinase: pgk (N755_01436).
4. 3-Phospho-D-glycerate <=> 2-Phospho-D-glycerate. 2-Phospho-D-glycerate <=> 3-Phospho-D-glycerate (R01518, EC 5.4.2.12). Catalysed by 2,3-bisphosphoglycerate-independent phosphoglycerate mutase: N755_00464.
5. 2-Phospho-D-glycerate <=> Phosphoenolpyruvate. 2-Phospho-D-glycerate <=> Phosphoenolpyruvate + H2O (R00658, EC 4.2.1.11). Catalysed by enolase 1/2/3: eno (N755_01701).
6. Phosphoenolpyruvate => Pyruvate. ATP + Pyruvate <=> ADP + Phosphoenolpyruvate (R00200, EC 2.7.1.40). Catalysed by pyruvate kinase: N755_00425.

[Threonine biosynthesis, aspartate => homoserine => threonine (module M00018, complete in this genome)]
1. L-Aspartate => 4-Phospho-L-aspartate. Reaction R00480 (N755_00615), as in step 1 of module M00016.
2. 4-Phospho-L-aspartate => L-Aspartate 4-semialdehyde. Reaction R02291 (N755_01029), as in step 2 of module M00016.
3. L-Aspartate 4-semialdehyde => L-Homoserine. L-Homoserine + NAD+ <=> L-Aspartate 4-semialdehyde + NADH + H+ (R01773, EC 1.1.1.3). Catalysed by homoserine dehydrogenase: N755_00194. Alternatively: L-Homoserine + NADP+ <=> L-Aspartate 4-semialdehyde + NADPH + H+ (R01775, EC 1.1.1.3). Catalysed by homoserine dehydrogenase: N755_00194.
4. L-Homoserine => O-Phospho-L-homoserine. ATP + L-Homoserine <=> ADP + O-Phospho-L-homoserine (R01771, EC 2.7.1.39). Catalysed by homoserine kinase: N755_00126.
5. O-Phospho-L-homoserine => L-Threonine. O-Phospho-L-homoserine + H2O <=> L-Threonine + Orthophosphate (R01466, EC 4.2.3.1). Catalysed by threonine synthase: N755_00832.

[Pentose phosphate pathway, non-oxidative phase, fructose-6P => ribose-5P (module M00007, complete in this genome)]
1. D-Fructose 6-phosphate + D-Glyceraldehyde 3-phosphate <=> D-Erythrose 4-phosphate + D-Xylulose 5-phosphate (R01067, EC 2.2.1.1). Catalysed by transketolase: N755_01671.
2. D-Erythrose 4-phosphate + D-Fructose 6-phosphate <=> Sedoheptulose 7-phosphate + D-Glyceraldehyde 3-phosphate. Sedoheptulose 7-phosphate + D-Glyceraldehyde 3-phosphate <=> D-Erythrose 4-phosphate + D-Fructose 6-phosphate (R08575, EC 2.2.1.2). Catalysed by transaldolase: N755_00315.
3. Sedoheptulose 7-phosphate + D-Glyceraldehyde 3-phosphate <=> D-Ribose 5-phosphate + D-Xylulose 5-phosphate (R01641, EC 2.2.1.1). Catalysed by transketolase: N755_01671.
4. D-Xylulose 5-phosphate <=> D-Ribulose 5-phosphate. D-Ribulose 5-phosphate <=> D-Xylulose 5-phosphate (R01529, EC 5.1.3.1). Catalysed by ribulose-phosphate 3-epimerase: N755_00482.
5. D-Ribulose 5-phosphate <=> D-Ribose 5-phosphate. D-Ribose 5-phosphate <=> D-Ribulose 5-phosphate (R01056, EC 5.3.1.6). Catalysed by ribose 5-phosphate isomerase B: N755_00932.

[Serine biosynthesis, glycerate-3P => serine (module M00020, complete in this genome)]
1. 3-Phospho-D-glycerate <=> 3-Phosphonooxypyruvate. 3-Phospho-D-glycerate + NAD+ <=> 3-Phosphonooxypyruvate + NADH + H+ (R01513, EC 1.1.1.95). Catalysed by D-3-phosphoglycerate dehydrogenase / 2-oxoglutarate reductase: N755_00900.
2. 3-Phosphonooxypyruvate <=> O-Phospho-L-serine. O-Phospho-L-serine + 2-Oxoglutarate <=> 3-Phosphonooxypyruvate + L-Glutamate (R04173, EC 2.6.1.52). Catalysed by phosphoserine aminotransferase: N755_00361.
3. O-Phospho-L-serine => L-Serine. O-Phospho-L-serine + H2O <=> L-Serine + Orthophosphate (R00582, EC 3.1.3.3). Catalysed by phosphoserine phosphatase: N755_00316.

[Citrate cycle, first carbon oxidation, oxaloacetate => 2-oxoglutarate (module M00010, complete in this genome)]
1. Oxaloacetate + Acetyl-CoA => Citrate. Citrate + CoA <=> Acetyl-CoA + H2O + Oxaloacetate (R00351, EC 2.3.3.1). Catalysed by citrate synthase: N755_01711.
2. Citrate => Isocitrate. Citrate <=> cis-Aconitate + H2O (R01325, EC 4.2.1.3). Catalysed by aconitate hydratase 2 / 2-methylisocitrate dehydratase: N755_00852. Then: Isocitrate <=> cis-Aconitate + H2O (R01900, EC 4.2.1.3). Catalysed by aconitate hydratase 2 / 2-methylisocitrate dehydratase: N755_00852. Alternatively: Citrate <=> Isocitrate (R01324, EC 4.2.1.3). Catalysed by aconitate hydratase 2 / 2-methylisocitrate dehydratase: N755_00852.
3. Isocitrate => 2-Oxoglutarate. Isocitrate + NADP+ <=> Oxalosuccinate + NADPH + H+ (R01899, EC 1.1.1.42). Catalysed by isocitrate dehydrogenase: N755_00564. Then: Oxalosuccinate <=> 2-Oxoglutarate + CO2 (R00268, EC 1.1.1.42). Catalysed by isocitrate dehydrogenase: N755_00564. Alternatively: Isocitrate + NADP+ <=> 2-Oxoglutarate + CO2 + NADPH + H+ (R00267, EC 1.1.1.42). Catalysed by isocitrate dehydrogenase: N755_00564.

[Proline biosynthesis, glutamate => proline (module M00015, complete in this genome)]
1. L-Glutamate => L-Glutamyl 5-phosphate. ATP + L-Glutamate <=> ADP + L-Glutamyl 5-phosphate (R00239, EC 2.7.2.11). Catalysed by glutamate 5-kinase: N755_00089.
2. L-Glutamyl 5-phosphate => L-Glutamate 5-semialdehyde. L-Glutamate 5-semialdehyde + Orthophosphate + NADP+ <=> L-Glutamyl 5-phosphate + NADPH + H+ (R03313, EC 1.2.1.41). Catalysed by glutamate-5-semialdehyde dehydrogenase: N755_00591.
3. L-Glutamate 5-semialdehyde => (S)-1-Pyrroline-5-carboxylate. L-Glutamate 5-semialdehyde <=> (S)-1-Pyrroline-5-carboxylate + H2O (R03314). Non-enzymatic.
4. (S)-1-Pyrroline-5-carboxylate => L-Proline. L-Proline + NADP+ <=> (S)-1-Pyrroline-5-carboxylate + NADPH + H+ (R01251, EC 1.5.1.2). Catalysed by pyrroline-5-carboxylate reductase: N755_01081.

[Arginine biosynthesis, ornithine => arginine (module M00844, complete in this genome)]
1. Carbamoyl phosphate + L-Ornithine => L-Citrulline. Carbamoyl phosphate + L-Ornithine <=> Orthophosphate + L-Citrulline (R01398, EC 2.1.3.3). Catalysed by ornithine carbamoyltransferase: N755_00999.
2. L-Citrulline + L-Aspartate => N-(L-Arginino)succinate. ATP + L-Citrulline + L-Aspartate <=> AMP + Diphosphate + N-(L-Arginino)succinate (R01954, EC 6.3.4.5). Catalysed by argininosuccinate synthase: N755_00695.
3. N-(L-Arginino)succinate => L-Arginine + Fumarate. N-(L-Arginino)succinate <=> Fumarate + L-Arginine (R01086, EC 4.3.2.1). Catalysed by argininosuccinate lyase: N755_00938.

[Cysteine biosynthesis, serine => cysteine (module M00021, complete in this genome)]
1. L-Serine => O-Acetyl-L-serine. L-Serine + Acetyl-CoA <=> O-Acetyl-L-serine + CoA (R00586, EC 2.3.1.30). Catalysed by serine O-acetyltransferase: N755_00783.
2. O-Acetyl-L-serine + Hydrogen sulfide => L-Cysteine. O-Acetyl-L-serine + Hydrogen sulfide <=> L-Cysteine + Acetate (R00897, EC 2.5.1.47). Catalysed by cysteine synthase: N755_00919.

[Methionine biosynthesis, aspartate => homoserine => methionine (module M00017, partly present)]
1. L-Aspartate => 4-Phospho-L-aspartate. Reaction R00480 (N755_00615), as in step 1 of module M00016.
2. 4-Phospho-L-aspartate => L-Aspartate 4-semialdehyde. Reaction R02291 (N755_01029), as in step 2 of module M00016.
3. L-Aspartate 4-semialdehyde => L-Homoserine. Reaction R01773 (N755_00194), as in step 3 of module M00018. Alternatively: Reaction R01775 (N755_00194), as in step 3 of module M00018.
4. L-Homoserine => O-Succinyl-L-homoserine. Succinyl-CoA + L-Homoserine <=> CoA + O-Succinyl-L-homoserine (R01777, EC 2.3.1.46). Catalysed by homoserine O-succinyltransferase/O-acetyltransferase: N755_01757.
5. O-Succinyl-L-homoserine => L-Cystathionine. Reaction R03260. No gene is listed for this step.
6. From the product of step 3: L-Homoserine => O-Phospho-L-homoserine. Reaction R01771 (N755_00126), as in step 4 of module M00018.
7. O-Phospho-L-homoserine => L-Cystathionine. Reaction R13363. No gene is listed for this step.
8. L-Cystathionine => L-Homocysteine. L-Cystathionine + H2O <=> L-Homocysteine + Ammonia + Pyruvate (R01286, EC 4.4.1.13). Catalysed by cysteine-S-conjugate beta-lyase: N755_01426.
9. L-Homocysteine => L-Methionine. 5-Methyltetrahydropteroyltri-L-glutamate + L-Homocysteine <=> Tetrahydropteroyltri-L-glutamate + L-Methionine (R04405, EC 2.1.1.14). Catalysed by 5-methyltetrahydropteroyltriglutamate--homocysteine methyltransferase: N755_01202.

[Arginine biosynthesis, glutamate => acetylcitrulline => arginine (module M00845, partly present)]
1. L-Glutamate => N-Acetyl-L-glutamate. Acetyl-CoA + L-Glutamate <=> CoA + N-Acetyl-L-glutamate (R00259, EC 2.3.1.1). Catalysed by N-acetylglutamate synthase: N755_00262.
2. N-Acetyl-L-glutamate => N-Acetyl-L-glutamate 5-phosphate. ATP + N-Acetyl-L-glutamate <=> ADP + N-Acetyl-L-glutamate 5-phosphate (R02649, EC 2.7.2.8). Catalysed by acetylglutamate kinase: N755_00263.
3. N-Acetyl-L-glutamate 5-phosphate => N-Acetyl-L-glutamate 5-semialdehyde. N-Acetyl-L-glutamate 5-semialdehyde + Orthophosphate + NADP+ <=> N-Acetyl-L-glutamate 5-phosphate + NADPH + H+ (R03443, EC 1.2.1.38). Catalysed by N-acetyl-gamma-glutamyl-phosphate reductase: argC (N755_00261).
4. N-Acetyl-L-glutamate 5-semialdehyde => N-Acetylornithine. N-Acetylornithine + 2-Oxoglutarate <=> N-Acetyl-L-glutamate 5-semialdehyde + L-Glutamate (R02283, EC 2.6.1.11). Catalysed by acetylornithine/N-succinyldiaminopimelate aminotransferase: N755_00264.
5. N-Acetylornithine + Carbamoyl phosphate => N-Acetyl-L-citrulline. Reaction R07245. No gene is listed for this step.
6. N-Acetyl-L-citrulline => L-Citrulline. Reaction R09107. No gene is listed for this step.
7. L-Citrulline + L-Aspartate => N-(L-Arginino)succinate. Reaction R01954 (N755_00695), as in step 2 of module M00844.
8. N-(L-Arginino)succinate => L-Arginine + Fumarate. Reaction R01086 (N755_00938), as in step 3 of module M00844.

[Tyrosine biosynthesis, chorismate => HPP => tyrosine (module M00025, partly present)]
1. Chorismate <=> Prephenate (R01715, EC 5.4.99.5). Catalysed by chorismate mutase / prephenate dehydratase: N755_00350.
2. Prephenate => 3-(4-Hydroxyphenyl)pyruvate. Prephenate + NAD+ <=> 3-(4-Hydroxyphenyl)pyruvate + CO2 + NADH + H+ (R01728, EC 1.3.1.12). Catalysed by prephenate dehydrogenase: N755_00122.
3. 3-(4-Hydroxyphenyl)pyruvate => L-Tyrosine. L-Tyrosine + 2-Oxoglutarate <=> 3-(4-Hydroxyphenyl)pyruvate + L-Glutamate (R00734, EC 2.6.1.1, 2.6.1.9). Catalysed by aspartate aminotransferase: N755_00782; histidinol-phosphate aminotransferase: N755_00351, N755_01472.

[Isoleucine biosynthesis, pyruvate => 2-oxobutanoate (module M00535, partly present)]
1. Pyruvate => (R)-2-Methylmalate. Reaction R07399. No gene is listed for this step.
2. (R)-2-Methylmalate => 2-Methylmaleate. (R)-2-Methylmalate <=> 2-Methylmaleate + H2O (R03896, EC 4.2.1.35). Catalysed by 3-isopropylmalate/(R)-2-methylmalate dehydratase large subunit: N755_01749; 3-isopropylmalate/(R)-2-methylmalate dehydratase small subunit: leuD (N755_01748).
3. 2-Methylmaleate => D-erythro-3-Methylmalate. 2-Methylmaleate + H2O <=> D-erythro-3-Methylmalate (R03898, EC 4.2.1.35). Catalysed by 3-isopropylmalate/(R)-2-methylmalate dehydratase large subunit: N755_01749; 3-isopropylmalate/(R)-2-methylmalate dehydratase small subunit: leuD.
4. D-erythro-3-Methylmalate => 2-Oxobutanoate. 2-Oxobutanoate + CO2 + NADH + H+ <=> D-erythro-3-Methylmalate + NAD+ (R00994, EC 1.1.1.85). Catalysed by 3-isopropylmalate dehydrogenase: N755_01750.

[Further reactions]
  L-Threonine => 2-Oxobutanoate. L-Threonine <=> 2-Oxobutanoate + Ammonia (R00996, EC 4.3.1.19). Catalysed by threonine dehydratase: N755_00846.
  L-Methionine => S-Adenosyl-L-methionine. Orthophosphate + Diphosphate + S-Adenosyl-L-methionine <=> ATP + L-Methionine + H2O (R00177, EC 2.5.1.6). Catalysed by S-adenosylmethionine synthetase: N755_01100.
  S-Ribosyl-L-homocysteine => L-Homocysteine. S-Ribosyl-L-homocysteine <=> (S)-4,5-Dihydroxypentane-2,3-dione + L-Homocysteine (R01291, EC 4.4.1.21). Catalysed by S-ribosylhomocysteine lyase: N755_01199.
  D-Fructose 1,6-bisphosphate <=> D-Glyceraldehyde 3-phosphate. D-Fructose 1,6-bisphosphate <=> Glycerone phosphate + D-Glyceraldehyde 3-phosphate (R01068, EC 4.1.2.13). Catalysed by fructose-bisphosphate aldolase, class II: N755_00630.
  Prephenate => Phenylpyruvate. Prephenate <=> Phenylpyruvate + H2O + CO2 (R01373, EC 4.2.1.51). Catalysed by chorismate mutase / prephenate dehydratase: N755_00350.
  Phenylpyruvate => L-Phenylalanine. L-Phenylalanine + 2-Oxoglutarate <=> Phenylpyruvate + L-Glutamate (R00694, EC 2.6.1.1, 2.6.1.9). Catalysed by aspartate aminotransferase: N755_00782; histidinol-phosphate aminotransferase: N755_00351, N755_01472.
  L-Arogenate => L-Phenylalanine. L-Arogenate <=> L-Phenylalanine + H2O + CO2 (R00691, EC 4.2.1.51). Catalysed by chorismate mutase / prephenate dehydratase: N755_00350.
  D-Ribose 5-phosphate => 5-Phospho-alpha-D-ribose 1-diphosphate. ATP + D-Ribose 5-phosphate <=> AMP + 5-Phospho-alpha-D-ribose 1-diphosphate (R01049, EC 2.7.6.1). Catalysed by ribose-phosphate pyrophosphokinase: N755_00925.
  Pyruvate => Oxaloacetate. ATP + Pyruvate + HCO3- <=> ADP + Orthophosphate + Oxaloacetate (R00344, EC 6.4.1.1). Catalysed by pyruvate carboxylase subunit A: N755_01043; pyruvate carboxylase subunit B: N755_00940.
  3-Methyl-2-oxobutanoic acid => alpha-Isopropylmalate. alpha-Isopropylmalate + CoA <=> Acetyl-CoA + 3-Methyl-2-oxobutanoic acid + H2O (R01213, EC 2.3.3.13). Catalysed by 2-isopropylmalate synthase: N755_00577, N755_01751.
  alpha-Isopropylmalate => (2R,3S)-3-Isopropylmalate. (2R,3S)-3-Isopropylmalate <=> alpha-Isopropylmalate (R10170, EC 4.2.1.33). Catalysed by 3-isopropylmalate/(R)-2-methylmalate dehydratase large subunit: N755_01749; 3-isopropylmalate/(R)-2-methylmalate dehydratase small subunit: leuD.
  (2R,3S)-3-Isopropylmalate => 4-Methyl-2-oxopentanoate. (2R,3S)-3-Isopropylmalate + NAD+ <=> 4-Methyl-2-oxopentanoate + CO2 + NADH + H+ (R10052, EC 1.1.1.85). Catalysed by 3-isopropylmalate dehydrogenase: N755_01750.
  L-Aspartate <=> Oxaloacetate. L-Aspartate + 2-Oxoglutarate <=> Oxaloacetate + L-Glutamate (R00355, EC 2.6.1.1). Catalysed by aspartate aminotransferase: N755_00782.
  L-Glutamate => L-Glutamine. ATP + L-Glutamate + Ammonia <=> ADP + Orthophosphate + L-Glutamine (R00253, EC 6.3.1.2). Catalysed by glutamine synthetase: N755_00726.
  L-Glutamine => L-Glutamate. 2 L-Glutamate + NADP+ <=> L-Glutamine + 2-Oxoglutarate + NADPH + H+ (R00114, EC 1.4.1.13). Catalysed by glutamate synthase (NADPH) large chain: N755_00007; glutamate synthase (NADPH) small chain: N755_00009.
  Glycine <=> L-Serine. 5,10-Methylenetetrahydrofolate + Glycine + H2O <=> Tetrahydrofolate + L-Serine (R00945, EC 2.1.2.1). Catalysed by glycine hydroxymethyltransferase: glyA (N755_00434).
  L-Serine => Pyruvate. L-Serine <=> Pyruvate + Ammonia (R00220, EC 4.3.1.17, 4.3.1.19). Catalysed by L-serine dehydratase: N755_01651; threonine dehydratase: N755_00846.
  (S)-1-Pyrroline-5-carboxylate => L-Proline. L-Proline + NAD+ <=> (S)-1-Pyrroline-5-carboxylate + NADH + H+ (R01248, EC 1.5.1.2). Catalysed by pyrroline-5-carboxylate reductase: N755_01081.
  O-Phospho-L-serine => L-Cysteine. O-Phospho-L-serine + Hydrogen sulfide <=> L-Cysteine + Orthophosphate (R07274, EC 2.5.1.47). Catalysed by cysteine synthase: N755_00919.
  L-Histidinol => L-Histidine. L-Histidinol + 2 NAD+ + H2O <=> L-Histidine + 2 NADH + 2 H+ (R01158, EC 1.1.1.23). Catalysed by histidinol dehydrogenase: hisD.
  L-Leucine <=> 4-Methyl-2-oxopentanoate. L-Leucine + 2-Oxoglutarate <=> 4-Methyl-2-oxopentanoate + L-Glutamate (R01090, EC 2.6.1.42). Catalysed by branched-chain amino acid aminotransferase: N755_00304.

[Modules complete in this genome]
  Valine/isoleucine biosynthesis, pyruvate => valine / 2-oxobutanoate => isoleucine (M00019)
  Serine biosynthesis, glycerate-3P => serine (M00020)
  Cysteine biosynthesis, serine => cysteine (M00021)
  Shikimate pathway, phosphoenolpyruvate + erythrose-4P => chorismate (M00022)
  Tryptophan biosynthesis, chorismate => tryptophan (M00023)
  Histidine biosynthesis, PRPP => histidine (M00026)
  Citrate cycle, first carbon oxidation, oxaloacetate => 2-oxoglutarate (M00010)
  Glycolysis, core module involving three-carbon compounds (M00002)
  PRPP biosynthesis, ribose-5P => PRPP (M00005)
  Pentose phosphate pathway, non-oxidative phase, fructose-6P => ribose-5P (M00007)
  Proline biosynthesis, glutamate => proline (M00015)
  Lysine biosynthesis, succinyl-DAP pathway, aspartate => lysine (M00016)
  Threonine biosynthesis, aspartate => homoserine => threonine (M00018)
  Isoleucine biosynthesis, threonine => 2-oxobutanoate => isoleucine (M00570)
  Leucine biosynthesis, 2-oxoisovalerate => 2-oxoisocaproate (M00432)
  Arginine biosynthesis, ornithine => arginine (M00844)
